A KEGG organism pathway
Organism: Paenibacillus sp. Y412MC10 (Prokaryotes > Bacteria > Bacilli > Paenibacillus)
Derived from the reference map by orthology, which does not show that the pathway is active here.

Reaction sequence 1
Step 1: D-Fructose 6-phosphate => D-Glucosamine 6-phosphate. L-Glutamine + D-Fructose 6-phosphate <=> L-Glutamate + D-Glucosamine 6-phosphate (R00768, EC 2.6.1.16). Catalysed by glutamine---fructose-6-phosphate transaminase (isomerizing): GYMC10_5698.
Step 2: D-Glucosamine 6-phosphate => alpha-D-Glucosamine 1-phosphate. alpha-D-Glucosamine 1-phosphate <=> D-Glucosamine 6-phosphate (R02060, EC 5.4.2.10). Catalysed by phosphoglucosamine mutase: GYMC10_5699.
Step 3: alpha-D-Glucosamine 1-phosphate => N-Acetyl-alpha-D-glucosamine 1-phosphate. Acetyl-CoA + alpha-D-Glucosamine 1-phosphate <=> CoA + N-Acetyl-alpha-D-glucosamine 1-phosphate (R05332, EC 2.3.1.157). Catalysed by bifunctional UDP-N-acetylglucosamine pyrophosphorylase / glucosamine-1-phosphate N-acetyltransferase: GYMC10_0034.
Step 4: N-Acetyl-alpha-D-glucosamine 1-phosphate => UDP-N-acetyl-alpha-D-glucosamine. UTP + N-Acetyl-alpha-D-glucosamine 1-phosphate <=> Diphosphate + UDP-N-acetyl-alpha-D-glucosamine (R00416, EC 2.7.7.23). Catalysed by bifunctional UDP-N-acetylglucosamine pyrophosphorylase / glucosamine-1-phosphate N-acetyltransferase: GYMC10_0034.
Step 5: UDP-N-acetyl-alpha-D-glucosamine => UDP-N-acetyl-3-(1-carboxyvinyl)-D-glucosamine. Phosphoenolpyruvate + UDP-N-acetyl-alpha-D-glucosamine <=> UDP-N-acetyl-3-(1-carboxyvinyl)-D-glucosamine + Orthophosphate (R00660, EC 2.5.1.7). Catalysed by UDP-N-acetylglucosamine 1-carboxyvinyltransferase: GYMC10_0128, GYMC10_1819, GYMC10_5903.
Step 6: UDP-N-acetyl-3-(1-carboxyvinyl)-D-glucosamine => UDP-N-acetylmuramate. UDP-N-acetylmuramate + NAD+ <=> UDP-N-acetyl-3-(1-carboxyvinyl)-D-glucosamine + NADH + H+ (R03191, EC 1.3.1.98). Catalysed by UDP-N-acetylmuramate dehydrogenase: GYMC10_1818, GYMC10_3980. Alternatively: UDP-N-acetylmuramate + NADP+ <=> UDP-N-acetyl-3-(1-carboxyvinyl)-D-glucosamine + NADPH + H+ (R03192, EC 1.3.1.98). Catalysed by UDP-N-acetylmuramate dehydrogenase: GYMC10_1818, GYMC10_3980.

Reaction sequence 2
Step 1: D-Glucose 1-phosphate => dTDP-glucose. dTTP + D-Glucose 1-phosphate <=> Diphosphate + dTDP-glucose (R02328, EC 2.7.7.24). Catalysed by glucose-1-phosphate thymidylyltransferase: GYMC10_1459, GYMC10_5808.
Step 2: dTDP-glucose => dTDP-4-oxo-6-deoxy-D-glucose. dTDP-glucose <=> dTDP-4-oxo-6-deoxy-D-glucose + H2O (R06513, EC 4.2.1.46). Catalysed by dTDP-glucose 4,6-dehydratase: GYMC10_1468, GYMC10_5806.
Step 3: dTDP-4-oxo-6-deoxy-D-glucose <=> dTDP-4-dehydro-beta-L-rhamnose (R06514, EC 5.1.3.13). Catalysed by dTDP-4-dehydrorhamnose 3,5-epimerase: GYMC10_1467, GYMC10_5807.
Step 4: dTDP-4-dehydro-beta-L-rhamnose => dTDP-L-rhamnose. dTDP-L-rhamnose + NADP+ <=> dTDP-4-dehydro-beta-L-rhamnose + NADPH + H+ (R02777, EC 1.1.1.133). Catalysed by dTDP-4-dehydrorhamnose reductase: GYMC10_5805.

Reaction sequence 3
Step 1: alpha-D-Glucose => alpha-D-Glucose 6-phosphate. ATP + alpha-D-Glucose <=> ADP + alpha-D-Glucose 6-phosphate (R01786, EC 2.7.1.2). Catalysed by glucokinase: GYMC10_0179, GYMC10_1396, GYMC10_3930.
Step 2: alpha-D-Glucose 6-phosphate => D-Glucose 1-phosphate. D-Glucose 1-phosphate <=> alpha-D-Glucose 6-phosphate (R00959, EC 5.4.2.2). Catalysed by phosphoglucomutase: GYMC10_0581, GYMC10_5894.
Step 3: D-Glucose 1-phosphate => UDP-glucose. UTP + D-Glucose 1-phosphate <=> Diphosphate + UDP-glucose (R00289, EC 2.7.7.9). Catalysed by UTP--glucose-1-phosphate uridylyltransferase: GYMC10_5341, GYMC10_5819.

Reaction sequence 4
Step 1: alpha-D-Galactose => alpha-D-Galactose 1-phosphate. ATP + alpha-D-Galactose <=> ADP + alpha-D-Galactose 1-phosphate (R01092, EC 2.7.1.6). Catalysed by galactokinase: GYMC10_1616.
Step 2: alpha-D-Galactose 1-phosphate => UDP-alpha-D-galactose. UDP-glucose + alpha-D-Galactose 1-phosphate <=> D-Glucose 1-phosphate + UDP-alpha-D-galactose (R00955, EC 2.7.7.12). Catalysed by UDPglucose--hexose-1-phosphate uridylyltransferase: GYMC10_1618.

Reaction sequence 5
Step 1: GDP-mannose => GDP-4-dehydro-6-deoxy-D-mannose. GDP-mannose <=> GDP-4-dehydro-6-deoxy-D-mannose + H2O (R00888, EC 4.2.1.47). Catalysed by GDPmannose 4,6-dehydratase: GYMC10_5338.
Step 2: GDP-4-dehydro-6-deoxy-D-mannose => GDP-L-fucose. GDP-L-fucose + NADP+ <=> GDP-4-dehydro-6-deoxy-D-mannose + NADPH + H+ (R05692, EC 1.1.1.271). Catalysed by GDP-L-fucose synthase: GYMC10_5339.

Reaction sequence 6 (genes listed for only part of it)
Step 1: D-Fructose 6-phosphate <=> D-Mannose 6-phosphate. D-Mannose 6-phosphate <=> D-Fructose 6-phosphate (R00772, EC 5.3.1.8). Catalysed by mannose-6-phosphate isomerase: GYMC10_5155.
Step 2: D-Mannose 6-phosphate => D-Mannose 1-phosphate. Reaction R01818. No gene is listed for this step.
Step 3: D-Mannose 1-phosphate => GDP-mannose. GTP + D-Mannose 1-phosphate <=> Diphosphate + GDP-mannose (R00885, EC 2.7.7.13). Catalysed by mannose-1-phosphate guanylyltransferase: GYMC10_5331.
Step 4: GDP-mannose => GDP-4-dehydro-6-deoxy-D-mannose. Reaction R00888 (GYMC10_5338), as in step 1 of reaction sequence 5.
Step 5: GDP-4-dehydro-6-deoxy-D-mannose => GDP-4-amino-4,6-dideoxy-alpha-D-mannose. Reaction R10460. No gene is listed for this step.

Reaction sequence 7 (genes listed for only part of it)
Step 1: UDP-N-acetyl-alpha-D-glucosamine => UDP-N-acetyl-2-amino-2-deoxy-D-glucuronate. UDP-N-acetyl-alpha-D-glucosamine + 2 NAD+ + H2O <=> UDP-N-acetyl-2-amino-2-deoxy-D-glucuronate + 2 NADH + 2 H+ (R00421, EC 1.1.1.136). Catalysed by UDP-N-acetyl-D-glucosamine/UDP-N-acetyl-D-galactosamine dehydrogenase: GYMC10_2036; UDP-N-acetyl-D-glucosamine dehydrogenase: GYMC10_1450, GYMC10_2033.
Step 2: UDP-N-acetyl-2-amino-2-deoxy-D-glucuronate <=> UDP-N-acetyl-D-galactosaminuronic acid. Reaction R08706. No gene is listed for this step.
Step 3: From the substrate of step 1: UDP-N-acetyl-alpha-D-glucosamine <=> UDP-N-acetyl-D-galactosamine. Reaction R00418. No gene is listed for this step.
Step 4: UDP-N-acetyl-D-galactosamine => UDP-N-acetyl-D-galactosaminuronic acid. UDP-N-acetyl-D-galactosamine + 2 NAD+ + H2O <=> UDP-N-acetyl-D-galactosaminuronic acid + 2 NADH + 2 H+ (R06894, EC 1.1.1.-). Catalysed by UDP-N-acetyl-D-glucosamine/UDP-N-acetyl-D-galactosamine dehydrogenase: GYMC10_2036.

Further reactions
UDP-N-acetyl-2-amino-2-deoxy-D-glucuronate => UDP-2-acetamido-2-deoxy-alpha-D-ribo-hex-3-uluronate. UDP-N-acetyl-2-amino-2-deoxy-D-glucuronate + NAD+ <=> UDP-2-acetamido-2-deoxy-alpha-D-ribo-hex-3-uluronate + NADH + H+ (R10140, EC 1.1.1.335). Catalysed by UDP-N-acetyl-2-amino-2-deoxyglucuronate dehydrogenase: GYMC10_1211.
1,6-Anhydro-N-acetyl-beta-muramate => N-Acetylmuramic acid 6-phosphate. ATP + 1,6-Anhydro-N-acetyl-beta-muramate + H2O <=> ADP + N-Acetylmuramic acid 6-phosphate (R12755, EC 2.7.1.170). Catalysed by anhydro-N-acetylmuramic acid kinase: GYMC10_5633.
UDP-N-acetyl-alpha-D-glucosamine <=> UDP-N-acetyl-D-mannosamine (R00420, EC 5.1.3.14). Catalysed by UDP-N-acetylglucosamine 2-epimerase (non-hydrolysing): GYMC10_5915.
UDP-glucose <=> UDP-alpha-D-galactose (R00291, EC 5.1.3.2). Catalysed by UDP-glucose 4-epimerase: GYMC10_1617, GYMC10_2486.
D-Glucose 1-phosphate => ADP-glucose. ATP + D-Glucose 1-phosphate <=> Diphosphate + ADP-glucose (R00948, EC 2.7.7.27). Catalysed by glucose-1-phosphate adenylyltransferase: GYMC10_1487, GYMC10_1488, GYMC10_2417.
alpha-D-Glucose 6-phosphate <=> D-Fructose 6-phosphate (R13199, EC 5.3.1.9). Catalysed by glucose-6-phosphate isomerase: GYMC10_5209.
D-Fructose => D-Fructose 6-phosphate. ATP + D-Fructose <=> ADP + D-Fructose 6-phosphate (R00760, EC 2.7.1.4). Catalysed by fructokinase: GYMC10_2583, GYMC10_4214, GYMC10_5109.

Name of this pathway: Biosynthesis of nucleotide sugars - Paenibacillus sp. Y412MC10
KEGG pathway gym01250
Class: Pathway map

Modules complete in this genome
UDP-Glc biosynthesis, Glc => UDP-Glc (M00549)
UDP-Gal biosynthesis, Gal => UDP-Gal (M00554)
dTDP-L-Rha biosynthesis, Glc-1P => dTDP-L-Rha (M00793)
UDP-GlcNAc biosynthesis, prokaryotes, Fru-6P => UDP-GlcNAc (M00909)
UDP-MurNAc biosynthesis, Fru-6P => UDP-MurNAc (M00995)
GDP-L-Fuc biosynthesis, GDP-Man => GDP-L-Fuc (M01016)
